# Chitobiose Degradation (SMP0470535)

Organism: Bacteroides pyogenes DSM 20611 = JCM 6294
Category: Metabolite Pathway / Metabolic
Propagated by homology from SMP0002056

## Summary
Diacetylchitobiose (also known as N,N'-diacetylchitobiose and chitobiose) is a sole source of carbon for E.coli. PTS system mannitol-specific EIICBA component facilitates the imports of diacetylchitobiose as well as the phosphorylation to diacetylchitobiose 6'-phosphate. Later on, diacetylchitobiose 6'-phosphate is hydrolyzed to N-monoacetylchitobiose 6'-phosphate, which also produce acetic acid. N-monoacetylchitobiose 6'-phosphate undergoes further hydrolyzation to form N-Acetyl-D-Glucosamine 6-Phosphate and glucosamine by monoacetylchitobiose-6-phosphate hydrolase.